Drug metabolism in Staphylococcus aureus HI022
Subsystem of AGORA2 Staphylococcus aureus HI022, a genome-scale metabolic model of Staphylococcus aureus HI022, version 2.01. It holds 7 reactions and 4 genes.

1. 5-aminosalicylic acid acetylation
   5-Aminosalicylic Acid (Mesalamine) [extracellular space] + Acetyl-CoA [cytosol] -> N-Acetyl-5-Aminosalicylic Acid [extracellular space] + Coenzyme A [cytosol]
   Genes: 1156999.3.2628_49.peg

2. Glycerone Phosphate Phosphohydrolase (Fostamatinib)
   O2 [extracellular space] + R788 (Fostamatinib) [extracellular space] -> Carbon dioxide [extracellular space] + proton [cytosol] + hydrogenphosphate [cytosol] + R406 [extracellular space]
   Genes: 1156999.3.2557.peg

3. Chloramphenicol Microbiota nitroreduction
   Chloramphenicol + proton + Nicotinamide adenine dinucleotide phosphate - reduced <-> Water + Nicotinamide adenine dinucleotide phosphate + Nitrosochloramphenicol  (cytosol)
   Genes: 1156999.3.2451.peg

4. Clonazepam Microbiota nitroreduction
   Clonazepam + 3 proton + 3 Nicotinamide adenine dinucleotide phosphate - reduced <-> 7-Aminoclonazepam + 2 Water + 3 Nicotinamide adenine dinucleotide phosphate  (cytosol)
   Genes: 1156999.3.2451.peg

5. Cytidine Deaminase (Gemcitabine)
   Gemcitabine + Water + proton -> 2,2-Difluorodeoxyuridine + Ammonium  (cytosol)
   Genes: 1156999.3.1523.peg

6. 5-aminosalicylic acid acetylation
   Acetyl-CoA [cytosol] + Isoniazid [extracellular space] <-> N-Acetylisoniazid [extracellular space] + Coenzyme A [cytosol]
   Genes: 1156999.3.2628_49.peg

7. Nitrazepam Microbiota nitroreduction
   3 proton + 3 Nicotinamide adenine dinucleotide phosphate - reduced + Nitrazepam, Benzalin, Neozepam <-> 7-Amino Nitrozepam + 2 Water + 3 Nicotinamide adenine dinucleotide phosphate  (cytosol)
   Genes: 1156999.3.2451.peg